One subsystem of SRR9219993.asm1 (Gibbons-Lab/2021_microbiome_course_data), a genome-scale metabolic model of an organism or community that the file does not name: 16 reactions and 20 genes.
The model file names no subsystems; reactions are grouped by the subsystem or pathway that their identifiers have in BiGG, VMH, KEGG or MetaCyc, so a group may be only a fragment of its pathway.

1. N-Acetylneuraminate pyruvate-lyase, EC 2.5.1.56
   N-Acetyl-D-mannosamine + H2O + Phosphoenolpyruvate ⇌ N-Acetylneuraminate + Phosphate  (cytosol)
   Genes: k141_523_13

2. Murein polymerizing transglycosylase
   2 Undecaprenyl-diphospho-N-acetylmuramoyl-(N-acetylglucosamine)-L-ala-D-glu-meso-2,6-diaminopimeloyl-D-ala-D-ala [cytosol] → 2 H+ [cytosol] + Two linked disacharide pentapeptide murein units (uncrosslinked, middle of chain) [periplasm] + 2 Undecaprenyl diphosphate [cytosol]
   Genes: k141_108_15 or k141_1346_202 or k141_1835_54 or k141_3568_16 or (k141_108_15 and k141_3169_93) or (k141_1835_54 and k141_3169_93) or (k141_3169_93 and k141_3568_16) or (k141_108_15 and k141_1346_207 and k141_3169_93) or (k141_1346_207 and k141_1835_54 and k141_3169_93) or (k141_1346_207 and k141_2143_134 and k141_3169_93) or (k141_1346_207 and k141_3169_93 and k141_3568_16)

3. Murein crosslinking transpeptidase 1A:(A2pm->D-ala) (periplasm)
   Two linked disacharide pentapeptide murein units (uncrosslinked, middle of chain) → D-Alanine + Two disacharide linked murein units, pentapeptide crosslinked tetrapeptide (A2pm->D-ala) (middle of chain)  (periplasm)
   Genes: k141_108_15 or k141_1315_76 or k141_1346_202 or k141_1835_54 or (k141_108_15 and k141_1315_76 and k141_1346_202) or (k141_1315_76 and k141_1346_202 and k141_1835_54)

4. Murein D,D-carboxypeptidase (murein5px4p) (periplasm), EC 3.4.16.4
   H2O + Two disacharide linked murein units, pentapeptide crosslinked tetrapeptide (A2pm->D-ala) (middle of chain) → D-Alanine + Two disacharide linked murein units, tetrapeptide corsslinked tetrapeptide (A2pm->D-ala) (middle of chain)  (periplasm)
   Genes: k141_1315_73 or k141_2143_108 or k141_3367_70 or k141_424_1 or k141_68_10 or k141_896_75

5. Murein L,D-carboxypeptidase (murein5px4p) (periplasm), EC 3.4.17.13
   H2O + Two disacharide linked murein units, pentapeptide crosslinked tetrapeptide (A2pm->D-ala) (middle of chain) → D-Alanyl-D-alanine + Two disacharide linked murein units, tripeptide crosslinked tetrapeptide (A2pm->D-ala) (middle of chain)  (periplasm)
   Genes: k141_1850_73 or k141_2916_60 or k141_3169_47 or k141_3367_48 or k141_964_27

6. Murein crosslinking transpeptidase 1B:(A2pm->A2pm) (periplasm)
   Two linked disacharide pentapeptide murein units (uncrosslinked, middle of chain) → D-Alanyl-D-alanine + Two disacharide linked murein units, pentapeptide corsslinked tripeptide (A2pm->A2pm) (middle of chain)  (periplasm)
   Genes: k141_108_15 or k141_1315_76 or k141_1835_54 or k141_1850_73 or k141_2916_60

7. Murein L,D-carboxypeptidase (murein5px3p) (periplasm), EC 3.4.17.13
   H2O + Two disacharide linked murein units, pentapeptide corsslinked tripeptide (A2pm->A2pm) (middle of chain) → D-Alanyl-D-alanine + Two disacharide linked murein units, tripeptide crosslinked tripeptide (A2pm->A2pm) (middle of chain)  (periplasm)
   Genes: k141_1850_73 or k141_2916_60 or k141_3169_47 or k141_3367_48 or k141_964_27

8. Murein D,D-carboxypeptidase (murein5p5p) (periplasm), EC 3.4.16.4
   H2O + Two linked disacharide pentapeptide murein units (uncrosslinked, middle of chain) → D-Alanine + Two linked disacharide pentapeptide and tetrapeptide murein units (uncrosslinked, middle of chain)  (periplasm)
   Genes: k141_1315_73 or k141_2143_108 or k141_3367_70 or k141_424_1 or k141_68_10 or k141_896_75

9. Murein D,D-carboxypeptidase (murein5p4p) (periplasm), EC 3.4.16.4
   H2O + Two linked disacharide pentapeptide and tetrapeptide murein units (uncrosslinked, middle of chain) → D-Alanine + Two linked disacharide tetrapeptide murein units (uncrosslinked, middle of chain)  (periplasm)
   Genes: k141_1315_73 or k141_2143_108 or k141_3367_70 or k141_424_1 or k141_68_10 or k141_896_75

10. Murein L,D-carboxypeptidase (murein4p4p) (periplasm), EC 3.4.17.13
   H2O + Two linked disacharide tetrapeptide murein units (uncrosslinked, middle of chain) → D-Alanine + Two linked disacharide tetrapeptide and tripeptide murein units (uncrosslinked, middle of chain)  (periplasm)
   Genes: k141_1850_73 or k141_2916_60 or k141_3169_47 or k141_3367_48 or k141_964_27

11. Murein L,D-carboxypeptidase (murein4p3p) (periplasm), EC 3.4.17.13
   H2O + Two linked disacharide tetrapeptide and tripeptide murein units (uncrosslinked, middle of chain) → D-Alanine + Two linked disacharide tripeptide murein units (uncrosslinked, middle of chain)  (periplasm)
   Genes: k141_1850_73 or k141_2916_60 or k141_3169_47 or k141_3367_48 or k141_964_27

12. Murein L,D-carboxypeptidase (murein5p5p) (periplasm), EC 3.4.17.13
   H2O + Two linked disacharide pentapeptide murein units (uncrosslinked, middle of chain) → D-Alanyl-D-alanine + Two linked disacharide pentapeptide and tripeptide murein units (uncrosslinked, middle of chain)  (periplasm)
   Genes: k141_1850_73 or k141_2916_60 or k141_3169_47 or k141_3367_48 or k141_964_27

13. Murein D,D-carboxypeptidase (murein5p3p) (periplasm), EC 3.4.16.4
   H2O + Two linked disacharide pentapeptide and tripeptide murein units (uncrosslinked, middle of chain) → D-Alanine + Two linked disacharide tetrapeptide and tripeptide murein units (uncrosslinked, middle of chain)  (periplasm)
   Genes: k141_1315_73 or k141_2143_108 or k141_3367_70 or k141_424_1 or k141_68_10 or k141_896_75

14. Murein polymerizing transglycosylase 2 (three linked units)
   Two linked disacharide pentapeptide murein units (uncrosslinked, middle of chain) [periplasm] + Undecaprenyl-diphospho-N-acetylmuramoyl-(N-acetylglucosamine)-L-ala-D-glu-meso-2,6-diaminopimeloyl-D-ala-D-ala [cytosol] → H+ [cytosol] + Three linked disacharide pentapeptide murein units (uncrosslinked, middle of chain) [periplasm] + Undecaprenyl diphosphate [cytosol]
   Genes: k141_108_15 or k141_1835_54 or k141_3568_16 or (k141_108_15 and k141_3169_93) or (k141_1835_54 and k141_3169_93) or (k141_3169_93 and k141_3568_16) or (k141_108_15 and k141_1346_207 and k141_3169_93) or (k141_1346_207 and k141_1835_54 and k141_3169_93) or (k141_1346_207 and k141_2143_134 and k141_3169_93) or (k141_1346_207 and k141_3169_93 and k141_3568_16)

15. Murein crosslinking transpeptidase 1A:(A2pm->D-ala) (periplasm)
   Three linked disacharide pentapeptide murein units (uncrosslinked, middle of chain) → 2 D-Alanine + Three disacharide linked murein units (pentapeptide crosslinked tetrapeptide (A2pm->D-ala) tetrapeptide corsslinked tetrapeptide (A2pm->D-ala)) (middle of chain)  (periplasm)
   Genes: k141_108_15 or k141_1315_76 or k141_1346_202 or k141_1835_54 or (k141_108_15 and k141_1315_76 and k141_1346_202) or (k141_1315_76 and k141_1346_202 and k141_1835_54)

16. Murein D,D-carboxypeptidase (murein5px4px4p) (periplasm), EC 3.4.16.4
   H2O + Three disacharide linked murein units (pentapeptide crosslinked tetrapeptide (A2pm->D-ala) tetrapeptide corsslinked tetrapeptide (A2pm->D-ala)) (middle of chain) → D-Alanine + Three disacharide linked murein units (tetrapeptide crosslinked tetrapeptide (A2pm->D-ala) & tetrapeptide corsslinked tetrapeptide (A2pm->D-ala)) (middle of chain)  (periplasm)
   Genes: k141_1315_73 or k141_2143_108 or k141_3367_70 or k141_424_1 or k141_68_10 or k141_896_75

Genes: k141_523_13, k141_108_15, k141_1315_76, k141_1346_202, k141_1835_54, k141_1850_73, k141_2916_60, k141_1315_73, k141_2143_108, k141_3367_70, k141_424_1, k141_68_10, k141_896_75, k141_3169_47, k141_3367_48, k141_964_27, k141_3568_16, k141_3169_93, k141_1346_207, k141_2143_134

Subsystem: Murein Biosynthesis